Pathway: Metabolic pathways - Hymenobacter sp. APR13 (part 5 of 7)
KEGG pathway hym01100
Organism: Hymenobacter sp. APR13 (Prokaryotes > Bacteria > Bacteroidota > Hymenobacter)
The steps and any description are KEGG's general ones. This genome's genes are matched to them by orthology.

Further reactions
- 2-Hydroxy-5-methyl-cis,cis-muconic semialdehyde <=> 2-Hydroxy-5-methyl-cis,cis-muconate. 2-Hydroxy-5-methyl-cis,cis-muconic semialdehyde + NAD+ + H2O <=> 2-Hydroxy-5-methyl-cis,cis-muconate + NADH + H+ (R05353, EC 1.2.1.85). Catalysed by aminomuconate-semialdehyde/2-hydroxymuconate-6-semialdehyde dehydrogenase: N008_07450.
- 3-Oxo-OPC8-CoA <=> OPC6-CoA. OPC6-CoA + Acetyl-CoA <=> CoA + 3-Oxo-OPC8-CoA (R07891, EC 2.3.1.16). Catalysed by acetyl-CoA acyltransferase: N008_06010.
- 3-Oxo-OPC6-CoA <=> OPC4-CoA. OPC4-CoA + Acetyl-CoA <=> CoA + 3-Oxo-OPC6-CoA (R07895, EC 2.3.1.16). Catalysed by acetyl-CoA acyltransferase: N008_06010.
- 3-Oxo-OPC4-CoA <=> (+)-7-Isojasmonic acid CoA. (+)-7-Isojasmonic acid CoA + Acetyl-CoA <=> CoA + 3-Oxo-OPC4-CoA (R07899, EC 2.3.1.16). Catalysed by acetyl-CoA acyltransferase: N008_06010.
- Pyruvate <=> Oxaloacetate. ATP + Pyruvate + HCO3- <=> ADP + Orthophosphate + Oxaloacetate (R00344, EC 6.4.1.1). Catalysed by pyruvate carboxylase: N008_00525.
- (2S)-Ethylmalonyl-CoA <=> (2R)-Ethylmalonyl-CoA (R09979, EC 5.1.99.1). Catalysed by methylmalonyl-CoA/ethylmalonyl-CoA epimerase: N008_15195.
- 2-Oxoglutarate <=> L-Glutamate. L-Glutamate + NADP+ + H2O <=> 2-Oxoglutarate + Ammonia + NADPH + H+ (R00248, EC 1.4.1.3). Catalysed by glutamate dehydrogenase (NAD(P)+): N008_06000, N008_07585.
- Uroporphyrinogen III <=> Precorrin 2. 2 S-Adenosyl-L-methionine + Uroporphyrinogen III <=> 2 S-Adenosyl-L-homocysteine + Precorrin 2 (R03194, EC 2.1.1.107). Catalysed by uroporphyrin-III C-methyltransferase: N008_15440.
- (S)-3-Methyl-2-oxopentanoic acid <=> L-Isoleucine. L-Isoleucine + 2-Oxoglutarate <=> (S)-3-Methyl-2-oxopentanoic acid + L-Glutamate (R02199, EC 2.6.1.42). Catalysed by branched-chain amino acid aminotransferase: N008_13185.
- D-Fructose 6-phosphate <=> D-Fructose 1,6-bisphosphate. ATP + D-Fructose 6-phosphate <=> ADP + D-Fructose 1,6-bisphosphate (R00756, EC 2.7.1.11). Catalysed by 6-phosphofructokinase 1: N008_15755.
- (5S,6S)-6-Amino-5-hydroxycyclohexa-1,3-diene-1-carboxylate <=> (1R,6S)-6-Amino-5-oxocyclohex-2-ene-1-carboxylate (R09707, EC 5.3.3.17). Catalysed by trans-2,3-dihydro-3-hydroxyanthranilate isomerase: N008_16000.
- 5-Oxopentanoate <=> Glutarate. 5-Oxopentanoate + NAD+ + H2O <=> Glutarate + NADH + H+ (R02401, EC 1.2.1.20). Catalysed by succinate-semialdehyde dehydrogenase / glutarate-semialdehyde dehydrogenase: N008_19515.
- Glutaryl-CoA <=> Crotonoyl-CoA. Glutaryl-CoA + Electron-transferring flavoprotein <=> Crotonoyl-CoA + Reduced electron-transferring flavoprotein + CO2 (R02488, EC 1.3.8.6). Catalysed by glutaryl-CoA dehydrogenase: N008_11995.
- L-2-Aminoadipate 6-semialdehyde <=> L-2-Aminoadipate (R13037). Catalysed by L-aminoadipate-semialdehyde dehydrogenase: N008_11660.
- Uridine <=> alpha-D-Ribose 1-phosphate. Uridine + Orthophosphate <=> Uracil + alpha-D-Ribose 1-phosphate (R01876, EC 2.4.2.3). Catalysed by uridine phosphorylase: N008_00800.
- Thiamin monophosphate <=> Thiamin diphosphate. ATP + Thiamin monophosphate <=> ADP + Thiamin diphosphate (R00617, EC 2.7.4.16). Catalysed by thiamine-monophosphate kinase: N008_15305.
- 2-Methoxy-6-all-trans-polyprenyl-1,4-benzoquinol <=> 5-Methoxy-2-methyl-3-(all-trans-polyprenyl)benzene-1,4-diol. S-Adenosyl-L-methionine + 2-Methoxy-6-all-trans-polyprenyl-1,4-benzoquinol <=> S-Adenosyl-L-homocysteine + 5-Methoxy-2-methyl-3-(all-trans-polyprenyl)benzene-1,4-diol (R09737, EC 2.1.1.201). Catalysed by demethylmenaquinone methyltransferase / 2-methoxy-6-polyprenyl-1,4-benzoquinol methylase: N008_19255.
- Cob(II)yrinate a,c diamide <=> Adenosyl cobyrinate a,c diamide. 2 ATP + 2 Cob(II)yrinate a,c diamide + [Reduced NADPH---hemoprotein reductase] <=> 2 Triphosphate + 2 Adenosyl cobyrinate a,c diamide + [Oxidized NADPH---hemoprotein reductase] (R12184, EC 2.5.1.17). Catalysed by cob(I)alamin adenosyltransferase: N008_13190.
- Oxaloacetate <=> L-Aspartate. L-Aspartate + 2-Oxoglutarate <=> Oxaloacetate + L-Glutamate (R00355, EC 2.6.1.1). Catalysed by aspartate aminotransferase: N008_03005, N008_04960, N008_14965, N008_19200.
- Coenzyme M 7-mercaptoheptanoylthreonine-phosphate heterodisulfide <=> Coenzyme B + Coenzyme M. Coenzyme M 7-mercaptoheptanoylthreonine-phosphate heterodisulfide + Dihydromethanophenazine <=> Coenzyme B + Coenzyme M + Methanophenazine (R04540, EC 1.8.98.1). Catalysed by heterodisulfide reductase subunit D: N008_07815.
- Anthraniloyl-CoA <=> 2-Methylquinolin-4-ol. Anthraniloyl-CoA + 2 Malonyl-CoA <=> 2-Methylquinolin-4-ol + 3 CO2 + 3 CoA (R12049, EC 2.3.1.-). Catalysed by acyl carrier protein: N008_04275, N008_06450, N008_08890.
- Indoleglycerol phosphate <=> Indole. Indoleglycerol phosphate <=> Indole + D-Glyceraldehyde 3-phosphate (R02340, EC 4.2.1.20). Catalysed by tryptophan synthase alpha chain: N008_00595; tryptophan synthase beta chain: N008_00600.
- Acetate <=> Acetyl-CoA. ATP + Acetate + CoA <=> AMP + Diphosphate + Acetyl-CoA (R00235, EC 6.2.1.1). Catalysed by acetyl-CoA synthetase: N008_19120.
- 5,10-Methylenetetrahydrofolate <=> 5-Methyltetrahydrofolate. 5-Methyltetrahydrofolate + NAD+ <=> 5,10-Methylenetetrahydrofolate + NADH + H+ (R07168, EC 1.5.1.54). Catalysed by methylenetetrahydrofolate reductase (NADH): N008_09110.
- 2-Oxo-3-hydroxy-4-phosphobutanoate <=> O-Phospho-4-hydroxy-L-threonine. O-Phospho-4-hydroxy-L-threonine + 2-Oxoglutarate <=> 2-Oxo-3-hydroxy-4-phosphobutanoate + L-Glutamate (R05085, EC 2.6.1.52). Catalysed by phosphoserine aminotransferase: N008_00860.
- 3-Amino-2-oxopropyl phosphate <=> Pyridoxine phosphate. 3-Amino-2-oxopropyl phosphate + 1-Deoxy-D-xylulose 5-phosphate <=> Pyridoxine phosphate + Orthophosphate + 2 H2O (R05838, EC 2.6.99.2). Catalysed by pyridoxine 5-phosphate synthase: N008_06230.
- Pyridoxine phosphate <=> Pyridoxal phosphate. Pyridoxine phosphate + Oxygen <=> Hydrogen peroxide + Pyridoxal phosphate (R00278, EC 1.4.3.5). Catalysed by pyridoxamine 5'-phosphate oxidase: N008_17670.
- 2-Dehydro-3-deoxy-6-phospho-D-gluconate <=> D-Glyceraldehyde 3-phosphate + Pyruvate (R05605, EC 4.1.2.14). Catalysed by 2-dehydro-3-deoxyphosphogluconate aldolase / (4S)-4-hydroxy-2-oxoglutarate aldolase: N008_05150.
- Thiamin monophosphate <=> Thiamine. Thiamin monophosphate + H2O <=> Thiamine + Orthophosphate (R02135, EC 3.1.3.100). Catalysed by ribosome biogenesis GTPase / thiamine phosphate phosphatase: N008_19305.
- UDP-N-acetyl-alpha-D-glucosamine <=> UDP-2-acetamido-2,6-dideoxy-beta-L-arabino-hexos-4-ulose. UDP-N-acetyl-alpha-D-glucosamine <=> UDP-2-acetamido-2,6-dideoxy-beta-L-arabino-hexos-4-ulose + H2O (R09697, EC 4.2.1.115). Catalysed by UDP-N-acetylglucosamine 4,6-dehydratase: N008_00200.
- 2-trans,6-trans-Farnesal <=> Farnesoic acid. 2-trans,6-trans-Farnesal + NAD+ + H2O <=> Farnesoic acid + NADH + H+ (R08146, EC 1.2.1.3). Catalysed by aldehyde dehydrogenase (NAD+): N008_10150.
- (Gal)1 (GlcNAc)2 (S)1 <=> (Gal)1 (GlcNAc)1 (S)1. G13074 + H2O <=> G01391 + N-Acetyl-D-glucosamine (R07809, EC 3.2.1.52). Catalysed by hexosaminidase: N008_02320, N008_13485.
- (Gal)1 (GlcNAc)2 (S)2 <=> (Gal)1 (GlcNAc)1 (S)1. G13073 + H2O <=> G01391 + N-Acetyl-D-glucosamine 6-sulfate (R07810, EC 3.2.1.52). Catalysed by hexosaminidase: N008_02320, N008_13485.
- 7,8-Dihydroneopterin 3'-triphosphate <=> 6-Pyruvoyltetrahydropterin. 7,8-Dihydroneopterin 3'-triphosphate <=> 6-Pyruvoyltetrahydropterin + Triphosphate (R04286, EC 4.2.3.12). Catalysed by 6-pyruvoyltetrahydropterin/6-carboxytetrahydropterin synthase: N008_12780, N008_14115.
- Ammonia <=> L-Glutamine. ATP + L-Glutamate + Ammonia <=> ADP + Orthophosphate + L-Glutamine (R00253, EC 6.3.1.2). Catalysed by glutamine synthetase: N008_16880.
- N-Acetylornithine <=> L-Ornithine. N-Acetylornithine + H2O <=> Acetate + L-Ornithine (R00669, EC 3.5.1.16). Catalysed by acetylornithine deacetylase: N008_02870.
- L-Arginine <=> L-Ornithine + Urea. L-Arginine + H2O <=> L-Ornithine + Urea (R00551, EC 3.5.3.1). Catalysed by arginase: N008_14260.
- 3-Dehydrosphinganine <=> Sphinganine. Sphinganine + NADP+ <=> 3-Dehydrosphinganine + NADPH + H+ (R02978, EC 1.1.1.102). Catalysed by 3-dehydrosphinganine reductase: N008_01615.
- 4'-Dephosphorylated 1-PEtN-KDO-lipid A <=> H. pylori KDO-lipid A. 4'-Dephosphorylated 1-PEtN-KDO-lipid A + H2O <=> H. pylori KDO-lipid A + (R)-3-(Tetradecanoyloxy)hexadecanoic acid (R12204, EC 3.1.1.-). Catalysed by lipid A 3-O-deacylase: N008_07610.
- L-Serine <=> Pyruvate. L-Serine <=> Pyruvate + Ammonia (R00220, EC 4.3.1.17). Catalysed by L-serine dehydratase: N008_06525, N008_17615.
- 3-Aminopropanal <=> beta-Alanine. 3-Aminopropanal + NAD+ + H2O <=> beta-Alanine + NADH + H+ (R00904, EC 1.2.1.3). Catalysed by aldehyde dehydrogenase (NAD+): N008_10150.
- 8-Amino-7-(carboxyamino)nonanoate <=> Dethiobiotin. 8-Amino-7-(carboxyamino)nonanoate + ATP <=> Dethiobiotin + ADP + Orthophosphate (R12934, EC 6.3.3.3). Catalysed by dethiobiotin synthetase: N008_01370.
- D-Glucose 1-phosphate <=> CDP-glucose. CTP + D-Glucose 1-phosphate <=> Diphosphate + CDP-glucose (R00956, EC 2.7.7.33). Catalysed by glucose-1-phosphate cytidylyltransferase: N008_01570.
- Decaprenol phosphate + UDP-N-acetyl-D-glucosamine <=> GlcNAc-pyrophosphoryldecaprenol. UDP-N-acetyl-D-glucosamine + Decaprenol phosphate <=> UMP + GlcNAc-pyrophosphoryldecaprenol (R12075, EC 2.7.8.35). Catalysed by UDP-GlcNAc:undecaprenyl-phosphate/decaprenyl-phosphate GlcNAc-1-phosphate transferase: N008_06680.
- 1D-myo-Inositol 3-phosphate <=> myo-Inositol. 1D-myo-Inositol 3-phosphate + H2O <=> myo-Inositol + Orthophosphate (R01187, EC 3.1.3.25). Catalysed by myo-inositol-1(or 4)-monophosphatase: N008_01605, N008_08565.
- (S)-Malate <=> Pyruvate + CO2. (S)-Malate + NADP+ <=> Pyruvate + CO2 + NADPH + H+ (R00216, EC 1.1.1.40). Catalysed by malate dehydrogenase (oxaloacetate-decarboxylating)(NADP+): N008_10530.
- 2,5-Dioxopentanoate <=> 2-Oxoglutarate. 2,5-Dioxopentanoate + NADP+ + H2O <=> 2-Oxoglutarate + NADPH + H+ (R00264, EC 1.2.1.3). Catalysed by aldehyde dehydrogenase (NAD+): N008_10150.
- 3-(Methylthio)propanoate <=> 3-(Methylthio)propanoyl-CoA. ATP + 3-(Methylthio)propanoate + CoA <=> AMP + Diphosphate + 3-(Methylthio)propanoyl-CoA (R10820, EC 6.2.1.44). Catalysed by 3-(methylthio)propionyl---CoA ligase: N008_14015.
- 1,6-Anhydro-N-acetyl-beta-muramate <=> N-Acetylmuramic acid 6-phosphate. ATP + 1,6-Anhydro-N-acetyl-beta-muramate + H2O <=> ADP + N-Acetylmuramic acid 6-phosphate (R12755, EC 2.7.1.170). Catalysed by anhydro-N-acetylmuramic acid kinase: N008_11525.
- dTDP-4-oxo-6-deoxy-D-glucose <=> dTDP-4-amino-4,6-dideoxy-D-galactose. dTDP-4-amino-4,6-dideoxy-D-galactose + 2-Oxoglutarate <=> dTDP-4-oxo-6-deoxy-D-glucose + L-Glutamate (R04438, EC 2.6.1.59). Catalysed by dTDP-4-amino-4,6-dideoxygalactose transaminase: N008_03900.
- Prephenate <=> 3-(4-Hydroxyphenyl)pyruvate. Prephenate + NAD+ <=> 3-(4-Hydroxyphenyl)pyruvate + CO2 + NADH + H+ (R01728, EC 1.3.1.12). Catalysed by prephenate dehydrogenase: N008_08460.
- Succinate semialdehyde <=> Succinate. Succinate semialdehyde + NAD+ + H2O <=> Succinate + NADH + H+ (R00713, EC 1.2.1.16). Catalysed by succinate-semialdehyde dehydrogenase / glutarate-semialdehyde dehydrogenase: N008_19515.
- Succinate semialdehyde <=> Succinate. Succinate semialdehyde + NADP+ + H2O <=> Succinate + NADPH + H+ (R00714, EC 1.2.1.16, 1.2.1.79). Catalysed by succinate-semialdehyde dehydrogenase / glutarate-semialdehyde dehydrogenase: N008_19515.
- alpha-D-Glucose 6-phosphate <=> D-Glucose 1-phosphate. D-Glucose 1-phosphate <=> alpha-D-Glucose 6-phosphate (R00959, EC 5.4.2.2). Catalysed by phosphoglucomutase: N008_15065.
- L-Arogenate <=> L-Phenylalanine. L-Arogenate <=> L-Phenylalanine + H2O + CO2 (R00691, EC 4.2.1.51). Catalysed by prephenate dehydratase: N008_08450.
- L-Glutamate 5-semialdehyde <=> L-Glutamate. L-Glutamate 5-semialdehyde + NADP+ + H2O <=> L-Glutamate + NADPH + H+ (R13148, EC 1.2.1.88). Catalysed by 1-pyrroline-5-carboxylate dehydrogenase: N008_05200.
- UDP-alpha-D-galactose <=> UDP-alpha-D-galactofuranose (R00505, EC 5.4.99.9). Catalysed by UDP-galactopyranose mutase: N008_11615.
- Hexadecanoic acid <=> Palmitoyl-CoA. ATP + Hexadecanoic acid + CoA <=> AMP + Palmitoyl-CoA + Diphosphate (R01280, EC 6.2.1.3). Catalysed by long-chain-fatty-acid---CoA ligase: N008_06030, N008_17030.
- Ubiquinone + NADH + H+ => Ubiquinol + NAD+. Ubiquinone + NADH + H+ + 4 H+ <=> Ubiquinol + NAD+ + 4 H+ (R11945, EC 7.1.1.2). Catalysed by NADH-quinone oxidoreductase subunit A: N008_05215; NADH-quinone oxidoreductase subunit C: N008_05225; NADH-quinone oxidoreductase subunit E: N008_05240; NADH-quinone oxidoreductase subunit F: N008_05245; NADH-quinone oxidoreductase subunit G: N008_05250; NADH-quinone oxidoreductase subunit H: N008_05255; NADH-quinone oxidoreductase subunit I: N008_05260; NADH-quinone oxidoreductase subunit J: N008_05265; NADH-quinone oxidoreductase subunit K: N008_05285; NADH-quinone oxidoreductase subunit L: N008_05290; NADH-quinone oxidoreductase subunit M: N008_05295; NADH-quinone oxidoreductase subunit N: N008_05300.
- D-Ribose 5-phosphate <=> 5-Phospho-alpha-D-ribose 1-diphosphate. ATP + D-Ribose 5-phosphate <=> AMP + 5-Phospho-alpha-D-ribose 1-diphosphate (R01049, EC 2.7.6.1). Catalysed by ribose-phosphate pyrophosphokinase: N008_04390.
- Plastoquinol + Oxidized plastocyanin => Plastoquinone + Reduced plastocyanin. Plastoquinol + 2 Oxidized plastocyanin + 2 H+ <=> Plastoquinone + 2 Reduced plastocyanin + 4 H+ (R03817, EC 7.1.1.6). Catalysed by cytochrome b6-f complex iron-sulfur subunit: N008_17360.
- 2-Oxoadipate <=> Glutaryl-CoA. 2-Oxoadipate + CoA + NAD+ <=> Glutaryl-CoA + CO2 + NADH + H+ (R01933, EC 1.2.1.-). Catalysed by dihydrolipoyl dehydrogenase: N008_02885, N008_10060, N008_21590; 2-oxoglutarate dehydrogenase E2 component (dihydrolipoamide succinyltransferase): N008_00750, N008_10010.
- Malonyl-[acyl-carrier protein] + Hexadecanoyl-[acp] <=> 3-Oxostearoyl-[acp]. Hexadecanoyl-[acp] + Malonyl-[acyl-carrier protein] <=> 3-Oxostearoyl-[acp] + Acyl-carrier protein + CO2 (R07762, EC 2.3.1.179). Catalysed by 3-oxoacyl-[acyl-carrier-protein] synthase II: N008_04270.
- 3-Oxostearoyl-[acp] <=> (3R)-3-Hydroxyoctadecanoyl-[acyl-carrier protein]. 3-Oxostearoyl-[acp] + NADPH + H+ <=> (3R)-3-Hydroxyoctadecanoyl-[acyl-carrier protein] + NADP+ (R07763, EC 1.1.1.100). Catalysed by 3-oxoacyl-[acyl-carrier protein] reductase: N008_02900, N008_07405.
- (2E)-Octadecenoyl-[acp] <=> Octadecanoyl-[acyl-carrier protein]. (2E)-Octadecenoyl-[acp] + NADH + H+ <=> Octadecanoyl-[acyl-carrier protein] + NAD+ (R07765, EC 1.3.1.9). Catalysed by enoyl-[acyl-carrier protein] reductase I: N008_03685.
- Links beta-Carotene and Zeaxanthin. beta-Carotene + 4 Reduced ferredoxin + 2 H+ + 2 Oxygen <=> Zeaxanthin + 4 Oxidized ferredoxin + 2 H2O (R09747, EC 1.14.15.24). Catalysed by beta-carotene 3-hydroxylase: N008_02220.
- Zeaxanthin <=> Adonixanthin. Zeaxanthin + 2 Reduced acceptor + 2 Oxygen <=> Adonixanthin + 2 Acceptor + 3 H2O (R07571, EC 1.14.99.64). Catalysed by beta-carotene/zeaxanthin 4-ketolase: N008_02185.
- Adonixanthin <=> Astaxanthin. Adonixanthin + 2 Reduced acceptor + 2 Oxygen <=> Astaxanthin + 2 Acceptor + 3 H2O (R07573, EC 1.14.99.64). Catalysed by beta-carotene/zeaxanthin 4-ketolase: N008_02185.
- Acyl-carrier protein <=> Pantetheine 4'-phosphate. Acyl-carrier protein + H2O <=> Pantetheine 4'-phosphate + Apo-[acyl-carrier protein] (R01623, EC 3.1.4.14). Catalysed by acyl carrier protein phosphodiesterase: N008_17130.
- Hexadecanoyl-[acp] <=> Hexadecenoyl-[acyl-carrier protein]. Hexadecanoyl-[acp] + 2 Reduced ferredoxin + Oxygen + 2 H+ <=> Hexadecenoyl-[acyl-carrier protein] + 2 Oxidized ferredoxin + 2 H2O (R08161, EC 1.14.19.2). Catalysed by acyl-[acyl-carrier protein] desaturase: N008_19345.
- Acetoacetyl-CoA <=> Acetoacetate. Succinyl-CoA + Acetoacetate <=> Succinate + Acetoacetyl-CoA (R00410, EC 2.8.3.5). Catalysed by 3-oxoacid CoA-transferase subunit A: N008_13570; 3-oxoacid CoA-transferase subunit B: N008_13565.
- Acetoacetyl-CoA <=> (S)-3-Hydroxybutanoyl-CoA. (S)-3-Hydroxybutanoyl-CoA + NADP+ <=> Acetoacetyl-CoA + NADPH + H+ (R01976, EC 1.1.1.157). Catalysed by 3-hydroxybutyryl-CoA dehydrogenase: N008_07855, N008_18570.
- Propanoyl-CoA <=> Propanoyl phosphate. Propanoyl-CoA + Orthophosphate <=> Propanoyl phosphate + CoA (R00921, EC 2.3.1.8). Catalysed by phosphate acetyltransferase: N008_02915.
- Propanoyl-CoA <=> 2-Methylacetoacetyl-CoA. Propanoyl-CoA + Acetyl-CoA <=> CoA + 2-Methylacetoacetyl-CoA (R00927, EC 2.3.1.16). Catalysed by acetyl-CoA acyltransferase: N008_06010.
- 2,5-Dichloro-4-oxohex-2-enedioate <=> 2,5-Dichloro-carboxymethylenebut-2-en-4-olide. 2,5-Dichloro-carboxymethylenebut-2-en-4-olide + H2O <=> 2,5-Dichloro-4-oxohex-2-enedioate (R06835, EC 3.1.1.45). Catalysed by carboxymethylenebutenolidase: N008_00555, N008_03610.
- Fumarate <=> L-Aspartate. L-Aspartate <=> Fumarate + Ammonia (R00490, EC 4.3.1.1). Catalysed by aspartate ammonia-lyase: N008_02600.
- L-Glutamate <=> L-Glutamine. L-Glutamine + H2O <=> L-Glutamate + Ammonia (R00256, EC 3.5.1.2, 6.3.5.5). Catalysed by carbamoyl-phosphate synthase large subunit: N008_02805; carbamoyl-phosphate synthase small subunit: N008_02810; phosphoribosylformylglycinamidine synthase subunit PurQ / glutaminase: N008_10295.
- 2-Oxoglutaramate <=> 2-Oxoglutarate. 2-Oxoglutaramate + H2O <=> 2-Oxoglutarate + Ammonia (R00269, EC 3.5.1.3). Catalysed by omega-amidase: N008_10465.
- L-Glutamate <=> D-Glutamate (R00260, EC 5.1.1.3). Catalysed by glutamate racemase: N008_15105.
- L-Glutamate <=> (S)-1-Pyrroline-5-carboxylate. (S)-1-Pyrroline-5-carboxylate + NAD+ + 2 H2O <=> L-Glutamate + NADH + H+ (R00707, EC 1.2.1.88). Catalysed by 1-pyrroline-5-carboxylate dehydrogenase: N008_05200.
- 2-Oxoglutarate <=> L-Glutamate. L-Glutamate + NAD+ + H2O <=> 2-Oxoglutarate + Ammonia + NADH + H+ (R00243, EC 1.4.1.3). Catalysed by glutamate dehydrogenase (NAD(P)+): N008_06000, N008_07585.
- (4R)-4-Hydroxy-2-oxoglutarate <=> L-erythro-4-Hydroxyglutamate. L-erythro-4-Hydroxyglutamate + 2-Oxoglutarate <=> (4R)-4-Hydroxy-2-oxoglutarate + L-Glutamate (R05052, EC 2.6.1.1). Catalysed by aspartate aminotransferase: N008_03005, N008_04960, N008_14965, N008_19200.
- L-erythro-4-Hydroxyglutamate <=> L-1-Pyrroline-3-hydroxy-5-carboxylate. L-1-Pyrroline-3-hydroxy-5-carboxylate + NAD+ + 2 H2O <=> L-erythro-4-Hydroxyglutamate + NADH + H+ (R04444, EC 1.2.1.88). Catalysed by 1-pyrroline-5-carboxylate dehydrogenase: N008_05200.
- L-erythro-4-Hydroxyglutamate <=> L-1-Pyrroline-3-hydroxy-5-carboxylate. L-1-Pyrroline-3-hydroxy-5-carboxylate + NADP+ + 2 H2O <=> L-erythro-4-Hydroxyglutamate + NADPH + H+ (R04445, EC 1.2.1.88). Catalysed by 1-pyrroline-5-carboxylate dehydrogenase: N008_05200.
- L-erythro-4-Hydroxyglutamate <=> L-4-Hydroxyglutamate semialdehyde. L-erythro-4-Hydroxyglutamate + NADH + H+ <=> L-4-Hydroxyglutamate semialdehyde + NAD+ + H2O (R05051, EC 1.2.1.88). Catalysed by 1-pyrroline-5-carboxylate dehydrogenase: N008_05200.
- Hydroxypyruvate <=> 2-Hydroxy-3-oxopropanoate (R01394, EC 5.3.1.22). Catalysed by hydroxypyruvate isomerase: N008_14640.
- Glycine <=> L-2-Amino-3-oxobutanoic acid. Acetyl-CoA + Glycine <=> CoA + L-2-Amino-3-oxobutanoic acid (R00371, EC 2.3.1.29). Catalysed by glycine C-acetyltransferase: N008_09760, N008_18260.
- Glycine <=> L-Threonine. L-Threonine <=> Glycine + Acetaldehyde (R00751, EC 4.1.2.48). Catalysed by threonine aldolase: N008_14845.
- Acetate <=> Acetyl adenylate. ATP + Acetate <=> Diphosphate + Acetyl adenylate (R00316, EC 6.2.1.1). Catalysed by acetyl-CoA synthetase: N008_19120.
- Acetyl adenylate <=> Acetyl-CoA. Acetyl adenylate + CoA <=> AMP + Acetyl-CoA (R00236, EC 6.2.1.1). Catalysed by acetyl-CoA synthetase: N008_19120.
- Acetaldehyde <=> Acetate. Acetaldehyde + NAD+ + H2O <=> Acetate + NADH + H+ (R00710, EC 1.2.1.3). Catalysed by aldehyde dehydrogenase (NAD+): N008_10150.
- Acetaldehyde <=> Acetate. Acetaldehyde + NADP+ + H2O <=> Acetate + NADPH + H+ (R00711, EC 1.2.1.-). Catalysed by aldehyde dehydrogenase: N008_04615.
- alpha-D-Ribose 1,2-cyclic phosphate 5-phosphate <=> D-Ribose 1,5-bisphosphate. alpha-D-Ribose 1,2-cyclic phosphate 5-phosphate + H2O <=> D-Ribose 1,5-bisphosphate (R10205, EC 3.1.4.55). Catalysed by phosphoribosyl 1,2-cyclic phosphate phosphodiesterase: N008_15730.
- Acetyl phosphate <=> Acetate. Acetyl phosphate + H2O <=> Acetate + Orthophosphate (R00317, EC 3.6.1.7). Catalysed by acylphosphatase: N008_04445.
- Pyruvate <=> Acetyl-CoA. Pyruvate + CoA + NAD+ <=> Acetyl-CoA + CO2 + NADH + H+ (R00209, EC 1.2.1.104). Catalysed by pyruvate dehydrogenase E1 component subunit alpha: N008_08140; pyruvate dehydrogenase E1 component subunit beta: N008_19940; dihydrolipoyl dehydrogenase: N008_02885, N008_10060, N008_21590; pyruvate dehydrogenase E2 component (dihydrolipoyllysine-residue acetyltransferase): N008_14650.
- Pyruvate <=> (R)-Lactate. (R)-Lactate + NAD+ <=> Pyruvate + NADH + H+ (R00704, EC 1.1.1.28). Catalysed by D-lactate dehydrogenase: N008_18275.
- Pyruvate <=> L-Cysteine. L-Cysteine + H2O <=> Hydrogen sulfide + Pyruvate + Ammonia (R00782, EC 4.4.1.1). Catalysed by cystathionine gamma-lyase: N008_12435.
- L-Cystine <=> Thiocysteine. L-Cystine + H2O <=> Pyruvate + Ammonia + Thiocysteine (R02408, EC 4.4.1.1). Catalysed by cystathionine gamma-lyase: N008_12435.
- L-Cysteate <=> 3-Sulfopyruvate. L-Cysteate + 2-Oxoglutarate <=> 3-Sulfopyruvate + L-Glutamate (R02433, EC 2.6.1.1). Catalysed by aspartate aminotransferase: N008_03005, N008_04960, N008_14965, N008_19200.
- Pyruvate <=> Acetate. Pyruvate + Ubiquinone + H2O <=> Acetate + Ubiquinol + CO2 (R03145, EC 1.2.5.1). Catalysed by pyruvate dehydrogenase (quinone): N008_12885.
- 3-Sulfinylpyruvate <=> 3-Sulfino-L-alanine. 3-Sulfino-L-alanine + 2-Oxoglutarate <=> 3-Sulfinylpyruvate + L-Glutamate (R02619, EC 2.6.1.1). Catalysed by aspartate aminotransferase: N008_03005, N008_04960, N008_14965, N008_19200.
- L-Cysteine + [Enzyme]-cysteine <=> [Enzyme]-S-sulfanylcysteine. [Enzyme]-cysteine + L-Cysteine <=> [Enzyme]-S-sulfanylcysteine + L-Alanine (R07460, EC 2.8.1.7). Catalysed by cysteine desulfurase: N008_06100, N008_15190.
- Mercaptopyruvate <=> L-Cysteine. L-Cysteine + 2-Oxoglutarate <=> Mercaptopyruvate + Glutamate (R00896, EC 2.6.1.1). Catalysed by aspartate aminotransferase: N008_03005, N008_04960, N008_14965, N008_19200.
- 2-Oxoglutarate <=> Succinyl-CoA. 2-Oxoglutarate + CoA + NAD+ <=> Succinyl-CoA + CO2 + NADH + H+ (R08549, EC 1.2.1.105). Catalysed by 2-oxoglutarate dehydrogenase E1 component: N008_10005; dihydrolipoyl dehydrogenase: N008_02885, N008_10060, N008_21590; 2-oxoglutarate dehydrogenase E2 component (dihydrolipoamide succinyltransferase): N008_00750, N008_10010.
- D-Glutamate <=> D-Glutamine. D-Glutamine + H2O <=> D-Glutamate + Ammonia (R01579, EC 3.5.1.2). Catalysed by phosphoribosylformylglycinamidine synthase subunit PurQ / glutaminase: N008_10295.
- (S)-Methylmalonate semialdehyde <=> Methylmalonate. (S)-Methylmalonate semialdehyde + NAD+ + H2O <=> Methylmalonate + NADH + H+ (R03869, EC 1.2.1.3). Catalysed by aldehyde dehydrogenase (NAD+): N008_10150.
- Phenylpyruvate <=> 2-Hydroxyphenylacetate. Phenylpyruvate + Oxygen <=> 2-Hydroxyphenylacetate + CO2 (R01372, EC 1.13.11.27). Catalysed by 4-hydroxyphenylpyruvate dioxygenase: N008_15070.
- 2-Phenylacetamide <=> Phenylacetic acid. 2-Phenylacetamide + H2O <=> Phenylacetic acid + Ammonia (R02540, EC 3.5.1.4). Catalysed by amidase: N008_14740.
- L-Phenylalanine <=> 2-Phenylacetamide. L-Phenylalanine + Oxygen <=> 2-Phenylacetamide + CO2 (R00698, EC 1.11.1.21). Catalysed by catalase-peroxidase: N008_14775.
- L-Phenylalanine <=> L-Tyrosine. Tetrahydrobiopterin + L-Phenylalanine + Oxygen <=> Dihydrobiopterin + L-Tyrosine + H2O (R01795, EC 1.14.16.1). Catalysed by phenylalanine-4-hydroxylase: N008_00565, N008_00570.
- Mandelonitrile <=> Prunasin. Prunasin + H2O <=> Mandelonitrile + D-Glucose (R02558, EC 3.2.1.21). Catalysed by beta-glucosidase: N008_09585, N008_15020; beta-glucosidase: N008_16565.
- Prunasin <=> Amygdalin. Prunasin + D-Glucose <=> Amygdalin + H2O (R02985, EC 3.2.1.21). Catalysed by beta-glucosidase: N008_09585, N008_15020; beta-glucosidase: N008_16565.
- Quercetin <=> Isoquercitrin. Isoquercitrin + H2O <=> Quercetin + beta-D-Glucose (R13065, EC 3.2.1.21). Catalysed by beta-glucosidase: N008_09585, N008_15020; beta-glucosidase: N008_16565.
- 4-Coumaryl alcohol <=> p-Hydroxyphenyl lignin (R04007, EC 1.11.1.21). Catalysed by catalase-peroxidase: N008_14775.
- Coniferyl alcohol <=> Guaiacyl lignin (R02596, EC 1.11.1.21). Catalysed by catalase-peroxidase: N008_14775.
- Sinapyl alcohol <=> Syringyl lignin (R03919, EC 1.11.1.21). Catalysed by catalase-peroxidase: N008_14775.
- Itaconate <=> Itaconyl-CoA. ATP + Itaconate + CoA <=> ADP + Orthophosphate + Itaconyl-CoA (R02404, EC 6.2.1.5). Catalysed by succinyl-CoA synthetase alpha subunit: N008_04790; succinyl-CoA synthetase beta subunit: sucC.
- 2-Aminomuconate <=> gamma-Oxalocrotonate. 2-Aminomuconate + H2O <=> gamma-Oxalocrotonate + Ammonia (R03887, EC 3.5.99.5). Catalysed by 2-aminomuconate deaminase: N008_11740.
- GTP <=> Guanosine 3'-diphosphate 5'-triphosphate. ATP + GTP <=> AMP + Guanosine 3'-diphosphate 5'-triphosphate (R00429, EC 2.7.6.5). Catalysed by GTP diphosphokinase / guanosine-3',5'-bis(diphosphate) 3'-diphosphatase: N008_14145.
- Guanosine 3'-diphosphate 5'-triphosphate <=> Guanosine 3',5'-bis(diphosphate). Guanosine 3'-diphosphate 5'-triphosphate + H2O <=> Guanosine 3',5'-bis(diphosphate) + Orthophosphate (R03409, EC 3.6.1.11, 3.6.1.40). Catalysed by exopolyphosphatase / guanosine-5'-triphosphate,3'-diphosphate pyrophosphatase: N008_11590, N008_19765.
- Guanosine 3',5'-bis(diphosphate) <=> GDP. Guanosine 3',5'-bis(diphosphate) + H2O <=> GDP + Diphosphate (R00336, EC 3.1.7.2). Catalysed by GTP diphosphokinase / guanosine-3',5'-bis(diphosphate) 3'-diphosphatase: N008_14145.
- GTP <=> 3',5'-Cyclic GMP. GTP <=> 3',5'-Cyclic GMP + Diphosphate (R00434, EC 4.6.1.1). Catalysed by adenylate cyclase: N008_09080.
- Guanine <=> GMP. GMP + Diphosphate <=> Guanine + 5-Phospho-alpha-D-ribose 1-diphosphate (R01229, EC 2.4.2.8). Catalysed by hypoxanthine phosphoribosyltransferase: N008_03865.
- Xanthine <=> Xanthosine 5'-phosphate. Xanthosine 5'-phosphate + Diphosphate <=> Xanthine + 5-Phospho-alpha-D-ribose 1-diphosphate (R02142, EC 2.4.2.8). Catalysed by hypoxanthine phosphoribosyltransferase: N008_03865.
- Xanthosine 5'-phosphate <=> Xanthosine. Xanthosine 5'-phosphate + H2O <=> Xanthosine + Orthophosphate (R02719, EC 3.1.3.5). Catalysed by 5'-nucleotidase: N008_03775, N008_13050; 5'/3'-nucleotidase: N008_18980.
- Xanthosine <=> Xanthine. Xanthosine + Orthophosphate <=> Xanthine + alpha-D-Ribose 1-phosphate (R02297, EC 2.4.2.1). Catalysed by purine-nucleoside phosphorylase: N008_02755.
- dGTP <=> dGMP. dGTP + H2O <=> dGMP + Diphosphate (R01855, EC 3.6.1.-). Catalysed by XTP/dITP diphosphohydrolase: N008_12115.
- dGTP <=> Deoxyguanosine. dGTP + H2O <=> Deoxyguanosine + Triphosphate (R01856, EC 3.1.5.1). Catalysed by dGTPase: N008_00355.
- Deoxyguanosine <=> dGMP. dGMP + H2O <=> Deoxyguanosine + Orthophosphate (R01968, EC 3.1.3.5). Catalysed by 5'-nucleotidase: N008_03775, N008_13050; 5'/3'-nucleotidase: N008_18980.
- Deoxyguanosine <=> Guanine. Deoxyguanosine + Orthophosphate <=> Guanine + 2-Deoxy-D-ribose 1-phosphate (R01969, EC 2.4.2.1). Catalysed by purine-nucleoside phosphorylase: N008_02755.
- Dihydrofolate <=> Folate. Dihydrofolate + NAD+ <=> Folate + NADH + H+ (R02235, EC 1.5.1.3). Catalysed by dihydrofolate reductase: N008_15255.
- Folate <=> Tetrahydrofolate. Tetrahydrofolate + 2 NAD+ <=> Folate + 2 NADH + 2 H+ (R00937, EC 1.5.1.3). Catalysed by dihydrofolate reductase: N008_15255.
- Tetrahydrofolate <=> 10-Formyltetrahydrofolate. 10-Formyltetrahydrofolate + H2O <=> Formate + Tetrahydrofolate (R00944, EC 3.5.1.10). Catalysed by formyltetrahydrofolate deformylase: N008_15560.
- Folinic acid <=> 5,10-Methenyltetrahydrofolate. ATP + Folinic acid + H+ <=> ADP + Orthophosphate + 5,10-Methenyltetrahydrofolate (R02301, EC 6.3.3.2). Catalysed by 5-formyltetrahydrofolate cyclo-ligase: N008_09655.
